iJO1366_ENGINEERED (hscotthinton/COBRApy-based_Metabolic_Modeling_Course): tRNA Charging
Organism: Escherichia coli str. K-12 substr. MG1655
22 reactions and 24 genes.

reaction | equation | compartment | EC | gene rule | PMID
ALATRS: Alanyl-tRNA synthetase | tRNA(Ala) + ATP + L-Alanine → L-Alanyl-tRNA(Ala) + AMP + Diphosphate | cytoplasm | 6.1.1.7 | alaS | -
ARGTRS: Arginyl-tRNA synthetase | L-Arginine + tRNA(Arg) + ATP → L-Arginyl-tRNA(Arg) + AMP + Diphosphate | cytoplasm | 6.1.1.19 | argS | -
ASNTRS: Asparaginyl-tRNA synthetase | tRNA(Asn) + L-Asparagine + ATP → AMP + Diphosphate + L-Asparaginyl-tRNA(Asn) | cytoplasm | 6.1.1.22 | asnS | -
ASPTRS: Aspartyl-tRNA synthetase | ATP + L-Aspartate + tRNA(Asp) → AMP + Diphosphate + L-Aspartyl-tRNA(Asp) | cytoplasm | 6.1.1.12, 6.1.1.23 | aspS | -
CYSTRS: Cysteinyl-tRNA synthetase | L-Cysteine + tRNA(Cys) + ATP → AMP + Diphosphate + L-Cysteinyl-tRNA(Cys) | cytoplasm | 6.1.1.15, 6.1.1.16 | cysS | -
GLNTRS: Glutaminyl-tRNA synthetase | L-Glutamine + tRNA(Gln) + ATP → L-Glutaminyl-tRNA(Gln) + AMP + Diphosphate | cytoplasm | 6.1.1.18 | glnS | -
GLYTRS: Glycyl-tRNA synthetase | Glycine + tRNA(Gly) + ATP → Glycyl-tRNA(Gly) + AMP + Diphosphate | cytoplasm | 6.1.1.14 | glyS and glyQ | -
HISTRS: Histidyl-tRNA synthetase | L-Histidine + tRNA(His) + ATP → AMP + Diphosphate + L-Histidyl-tRNA(His) | cytoplasm | 6.1.1.21 | hisS | -
ILETRS: Isoleucyl-tRNA synthetase | tRNA(Ile) + L-Isoleucine + ATP → L-Isoleucyl-tRNA(Ile) + AMP + Diphosphate | cytoplasm | 6.1.1.5 | ileS | -
LEUTRS: Leucyl-tRNA synthetase | tRNA(Leu) + L-Leucine + ATP → AMP + Diphosphate + L-Leucyl-tRNA(Leu) | cytoplasm | 6.1.1.4 | leuS | -
LYSTRS: Lysyl-tRNA synthetase | tRNA(Lys) + L-Lysine + ATP → AMP + Diphosphate + L-Lysine-tRNA (Lys) | cytoplasm | 6.1.1.6 | lysU or lysS | -
METTRS: Methionyl-tRNA synthetase | L-Methionine + tRNA(Met) + ATP → AMP + Diphosphate + L-Methionyl-tRNA (Met) | cytoplasm | 6.1.1.10 | metG | -
FMETTRS: Methionyl-tRNA formyltransferase | 10-Formyltetrahydrofolate + L-Methionyl-tRNA (Met) → N-Formylmethionyl-tRNA + 5,6,7,8-Tetrahydrofolate + H+ | cytoplasm | 2.1.2.9 | fmt | -
PHETRS: Phenylalanyl-tRNA synthetase | L-Phenylalanine + tRNA(Phe) + ATP → AMP + Diphosphate + L-Phenylalanyl-tRNA(Phe) | cytoplasm | 6.1.1.20 | pheT and pheS | -
PROTRS: Prolyl-tRNA synthetase | L-Proline + tRNA(Pro) + ATP → L-Prolyl-tRNA(Pro) + AMP + Diphosphate | cytoplasm | 6.1.1.15 | proS | -
SELCYSS: selenocysteine synthase | Selenophosphate → Phosphate + H+ + L-Selenocysteinyl-tRNA(Sec) | cytoplasm | 2.9.1.1 | selA | -
SERTRS: Seryl-tRNA synthetase | tRNA(Ser) + L-Serine + ATP → AMP + Diphosphate + L-Seryl-tRNA(Ser) | cytoplasm | 6.1.1.11 | serS | -
SERTRS2: Seryl-tRNA synthetase (selenocystein) | tRNA(SeCys) + L-Serine + ATP → AMP + Diphosphate | cytoplasm | 6.1.1.11 | serS | -
THRTRS: Threonyl-tRNA synthetase | ATP + tRNA(Thr) + L-Threonine → L-Threonyl-tRNA(Thr) + AMP + Diphosphate | cytoplasm | 6.1.1.3 | thrS | -
TRPTRS: Tryptophanyl-tRNA synthetase | tRNA(Trp) + L-Tryptophan + ATP → L-Tryptophanyl-tRNA(Trp) + AMP + Diphosphate | cytoplasm | 6.1.1.2 | trpS | -
TYRTRS: tyrosyl-tRNA synthetase | ATP + L-Tyrosine + tRNA(Tyr) → L-Tyrosyl-tRNA(Tyr) + AMP + Diphosphate | cytoplasm | 6.1.1.1 | tyrS | -
VALTRS: Valyl-tRNA synthetase | tRNA(Val) + L-Valine + ATP → AMP + Diphosphate + L-Valyl-tRNA(Val) | cytoplasm | 6.1.1.9 | valS | -